One subsystem of LLm1 (Chrats-Melkonian/mi_cheese), a genome-scale metabolic model of an organism or community that the file does not name: 13 reactions and 12 genes.
The model file names no subsystems; reactions are grouped by the subsystem or pathway that their identifiers have in BiGG, VMH, KEGG or MetaCyc, so a group may be only a fragment of its pathway.

1. Alanyl aminopeptidase (cys-gly), EC 3.4.13.18
   Cys-Gly + H2O → L-Cysteine + Glycine  (cytosol)
   Genes: CHCC10675_ID_16_87 or CHCC10675_ID_61_13

2. Cysteine synthase  Thiosulfate, EC 2.5.1.47, 2.5.1.49, 4.2.99.8
   O-Acetyl-L-serine + Reduced thioredoxin + Thiosulfate ⇌ Acetate + L-Cysteine + H+ + Sulfite + Oxidized thioredoxin  (cytosol)
   Genes: CHCC10675_ID_61_16

3. Cysteine Desulfhydrase, EC 4.4.1.8
   L-Cysteine + H2O → Hydrogen sulfide + Ammonium + Pyruvate  (cytosol)
   Genes: CHCC10675_ID_18_42

4. Cysteine synthase, EC 2.5.1.65
   O-Acetyl-L-serine + Hydrogen sulfide → Acetate + L-Cysteine + H+  (cytosol)
   Genes: CHCC10675_ID_32_68 or CHCC10675_ID_61_16

5. Cysteine desulfurase
   L-Cysteine → L-Alanine + Sulfur  (cytosol)
   Genes: CHCC10675_ID_17_24

6. Cysteine synthase, EC 2.5.1.47, 2.5.1.65
   O-Acetyl-L-serine + Hydrogen sulfide → Acetate + L-Cysteine  (cytosol)
   Genes: CHCC10675_ID_61_16

7. Sulfite reductase  NADPH2, EC 1.8.1.2
   5 H+ + 3 Nicotinamide adenine dinucleotide phosphate - reduced + Sulfite → 3 H2O + Hydrogen sulfide + 3 Nicotinamide adenine dinucleotide phosphate  (cytosol)
   Genes: CHCC10675_ID_27_28

8. Sulfate adenyltransferase, EC 2.7.7.4
   ATP + GTP + H2O + Sulfate → Adenosine 5'-phosphosulfate + GDP + Phosphate + Diphosphate  (cytosol)
   Genes: CHCC10675_ID_17_26 or CHCC10675_ID_67_4

9. Adenylyl-sulfate kinase, EC 2.7.1.25
   Adenosine 5'-phosphosulfate + ATP → ADP + H+ + 3'-Phosphoadenylyl sulfate  (cytosol)

10. Phosphoadenylyl-sulfate reductase (thioredoxin), EC 1.8.4.8
   3'-Phosphoadenylyl sulfate + Reduced thioredoxin → 2 H+ + Adenosine 3',5'-bisphosphate + Sulfite + Oxidized thioredoxin  (cytosol)
   Genes: CHCC10675_ID_29_56

11. 3',5'-bisphosphate nucleotidase, EC 3.1.3.7
   H2O + Adenosine 3',5'-bisphosphate → AMP + Phosphate  (cytosol)

12. Serine O-acetyltransferase, EC 2.3.1.30
   Acetyl-CoA + L-Serine ⇌ O-Acetyl-L-serine + Coenzyme A  (cytosol)
   Genes: CHCC10675_ID_17_18

13. O-acetyl-L-serine sulfhydrylase, EC 2.5.1.47
   O-Acetyl-L-serine + Thiosulfate → Acetate + S-Sulfo-L-cysteine  (cytosol)
   Genes: CHCC10675_ID_22_9 or CHCC10675_ID_61_16

Genes: CHCC10675_ID_61_16, CHCC10675_ID_16_87, CHCC10675_ID_61_13, CHCC10675_ID_18_42, CHCC10675_ID_17_24, CHCC10675_ID_32_68, CHCC10675_ID_29_56, CHCC10675_ID_17_26, CHCC10675_ID_67_4, CHCC10675_ID_17_18, CHCC10675_ID_22_9, CHCC10675_ID_27_28

Subsystem: Cysteine Metabolism